Organism: Escherichia sp. 1_1_43
Category: Metabolite Pathway / Metabolic
Propagated by homology from SMP0001904

Summary
The pathway starts with trans-cinnamate interacting with a hydrogen ion, an oxygen molecule, and a NADH through a cinnamate dioxygenase resulting in a NAD and a cis-3-(3-Carboxyethenyl)-3,5-cyclohexadiene-1,2-diol which then interact together through a 2,3-dihydroxy-2,3-dihydrophenylpropionate dehydrogenase resulting in the release of a hydrogen ion, an NADH molecule and a 2,3 dihydroxy-trans-cinnamate. The second way by which the 2,3 dihydroxy-trans-cinnamate is acquired is through a 3-hydroxy-trans-cinnamate interacting with a hydrogen ion, a NADH and an oxygen molecule through a 3-(3-hydroxyphenyl)propionate 2-hydroxylase resulting in the release of a NAD molecule, a water molecule and a 2,3-dihydroxy-trans-cinnamate. The compound 2,3 dihydroxy-trans-cinnamate then interacts with an oxygen molecule through a 2,3-dihydroxyphenylpropionate 1,2-dioxygenase resulting in a hydrogen ion and a 2-hydroxy-6-oxonona-2,4,7-triene-1,9-dioate. The latter compound then interacts with a water molecule through a 2-hydroxy-6-oxononatrienedioate hydrolase resulting in a release of a hydrogen ion, a fumarate molecule and (2Z)-2-hydroxypenta-2,4-dienoate. The latter compound reacts spontaneously to isomerize into a 2-oxopent-4-enoate. This compound is then hydrated through a 2-oxopent-4-enoate hydratase resulting in a 4-hydroxy-2-oxopentanoate. This compound then interacts with a 4-hydroxy-2-ketovalerate aldolase resulting in the release of a pyruvate, and an acetaldehyde. The acetaldehyde then interacts with a coenzyme A and a NAD molecule through a acetaldehyde dehydrogenase resulting in a hydrogen ion, a NADH and an acetyl-coa which can be incorporated into the TCA cycle

Pathway: 2-Oxopent-4-enoate Metabolism (SMP0466048)